One subsystem of AAA027D23 (celawson87/reverseEcology), a genome-scale metabolic model of an organism or community that the file does not name: 16 reactions and 21 genes.
The model file names no subsystems; reactions are grouped by the subsystem or pathway that their identifiers have in BiGG, VMH, KEGG or MetaCyc, so a group may be only a fragment of its pathway.

1. Sarcosine:oxygen oxidoreductase (demethylating), EC 1.5.3.1
   H2O + O2 + Sarcosine -> H2O2 + Glycine + Formaldehyde  (cytosol)
   Genes: (AAA027D23_CDS_1911 or AAA027D23_CDS_1791 or AAA027D23_CDS_2011) and (AAA027D23_CDS_2165 or AAA027D23_CDS_1480)

2. L-Threonine acetaldehyde-lyase, EC 4.1.2.5
   L-Threonine <-> Glycine + Acetaldehyde  (cytosol)
   Genes: AAA027D23_CDS_2046

3. glycine:lipoylprotein oxidoreductase (decarboxylating and, EC 1.4.4.2
   Glycine + H+ + Lipoylprotein -> CO2 + S-Aminomethyldihydrolipoylprotein  (cytosol)
   Genes: AAA027D23_CDS_1245

4. S-aminomethyldihydrolipoylprotein:(6S)-tetrahydrofolate, EC 2.1.2.10
   Tetrahydrofolate + S-Aminomethyldihydrolipoylprotein -> NH3 + 5-10-Methylenetetrahydrofolate + Dihydrolipolprotein  (cytosol)
   Genes: AAA027D23_CDS_1240 and unknown gene

5. dihydrolipoylprotein:NAD+ oxidoreductase, EC 1.8.1.4
   NAD + Dihydrolipolprotein <-> NADH + H+ + Lipoylprotein  (cytosol)
   Genes: AAA027D23_CDS_1600 or (AAA027D23_CDS_1240 and unknown genes or (AAA027D23_CDS_1240 and AAA027D23_CDS_1245)

6. L-Homoserine:NADP+ oxidoreductase, EC 1.1.1.3
   NADP + L-Homoserine <-> NADPH + H+ + L-Aspartate4-semialdehyde  (cytosol)
   Genes: AAA027D23_CDS_1467

7. L-Homoserine:NAD+ oxidoreductase, EC 1.1.1.3
   NAD + L-Homoserine <-> NADH + H+ + L-Aspartate4-semialdehyde  (cytosol)
   Genes: AAA027D23_CDS_1467

8. L-Serine hydro-lyase (adding indoleglycerol-phosphate), EC 4.2.1.20
   L-Serine + Indoleglycerol phosphate -> H2O + L-Tryptophan + Glyceraldehyde3-phosphate  (cytosol)
   Genes: AAA027D23_CDS_1945 and AAA027D23_CDS_1944

9. ATP:L-homoserine O-phosphotransferase, EC 2.7.1.39
   ATP + L-Homoserine <-> ADP + O-Phospho-L-homoserine  (cytosol)
   Genes: AAA027D23_CDS_1465

10. O-Phospho-L-homoserine phospho-lyase (adding water), EC 4.2.3.1, 4.2.99.2
   H2O + O-Phospho-L-homoserine -> Phosphate + H+ + L-Threonine  (cytosol)
   Genes: AAA027D23_CDS_2180 or AAA027D23_CDS_1466

11. L-threonine ammonia-lyase, EC 4.3.1.19
   L-Threonine -> NH3 + 2-Oxobutyrate  (cytosol)
   Genes: AAA027D23_CDS_1380

12. ATP:L-aspartate 4-phosphotransferase, EC 2.7.2.4
   ATP + L-Aspartate + H+ <-> ADP + 4-Phospho-L-aspartate  (cytosol)
   Genes: AAA027D23_CDS_2214

13. L-Aspartate-4-semialdehyde:NADP+ oxidoreductase (phosphorylating), EC 1.2.1.11
   NADPH + 4-Phospho-L-aspartate -> NADP + Phosphate + L-Aspartate4-semialdehyde  (cytosol)
   Genes: AAA027D23_CDS_2213

14. choline dehydrogenase, EC 1.1.1.1
   NAD + Choline <-> NADH + H+ + Betaine aldehyde  (cytosol)
   Genes: AAA027D23_CDS_1691 or AAA027D23_CDS_1794

15. p-cumic alcohol:NAD+ oxidoreductase, EC 1.2.1.8
   H2O + NAD + Betaine aldehyde -> NADH + 2 H+ + BET  (cytosol)
   Genes: AAA027D23_CDS_1351

16. p-Cumic alcohol:NADP+ oxidoreductase, EC 1.2.1.8
   H2O + NADP + Betaine aldehyde -> NADPH + 2 H+ + BET  (cytosol)
   Genes: AAA027D23_CDS_1351

Genes: AAA027D23_CDS_2046, AAA027D23_CDS_1911, AAA027D23_CDS_1791, AAA027D23_CDS_2011, AAA027D23_CDS_2165, AAA027D23_CDS_1480, AAA027D23_CDS_1467, AAA027D23_CDS_1380, AAA027D23_CDS_1245, AAA027D23_CDS_2180, AAA027D23_CDS_1466, AAA027D23_CDS_1945, AAA027D23_CDS_1944, AAA027D23_CDS_1351, AAA027D23_CDS_1465, AAA027D23_CDS_2214, AAA027D23_CDS_1240, AAA027D23_CDS_2213, AAA027D23_CDS_1600, AAA027D23_CDS_1691, AAA027D23_CDS_1794

Subsystem: Glycine, serine and threonine metabolism